Cardiolipin Biosynthesis CL(13:0/13:0/a-13:0/14:0) (SMP0225237)

Organism: Homo sapiens
Category: Metabolite Pathway / Metabolic

Reactions among these elements
1. Dihydroxyacetone phosphate + NADH => Glycerol 3-phosphate + NAD; catalysed by Glycerol-3-phosphate dehydrogenase [NAD(+)], cytoplasmic (GPD1)

Proteins
Glycerol-3-phosphate dehydrogenase [NAD(+)], cytoplasmic (GPD1, P21695); 1-Acyl-sn-glycerol-3-phosphate acyltransferase epsilon (AGPAT5, Q9NUQ2); Phosphatidate cytidylyltransferase 2 (CDS2, O95674); CDP-diacylglycerol--glycerol-3-phosphate 3-phosphatidyltransferase, mitochondrial (PGS1, Q32NB8); Phosphatidylglycerophosphatase and protein-tyrosine phosphatase 1 (PTPMT1, Q8WUK0); Cardiolipin synthase (CRLS1, Q9UJA2); Glycerol-3-phosphate acyltransferase

Genes in the diagram
GPAM

Metabolites
Coenzyme A; Cytidine monophosphate; Cytidine triphosphate; Dihydroxyacetone phosphate; Glycerol 3-phosphate; Hydrogen Ion; NAD; NADH; PG(16:0/16:0); Phosphate; Pyrophosphate; Tridecanoyl-CoA; Water

Description
Cardiolipin (CL) is an important component of the inner mitochondrial membrane where it constitutes about 20% of the total lipid composition. It is essential for the optimal function of numerous enzymes that are involved in mitochondrial energy metabolism (Wikipedia). Cardiolipin biosynthesis occurs mainly in the mitochondria, but there also exists an alternative synthesis route for CDP-diacylglycerol that takes place in the endoplasmic reticulum. This second route may supplement this pathway. All membrane-localized enzymes are coloured dark green in the image. First, dihydroxyacetone phosphate (or glycerone phosphate) from glycolysis is used by the cytosolic enzyme glycerol-3-phosphate dehydrogenase [NAD(+)] to synthesize sn-glycerol 3-phosphate. Second, the mitochondrial outer membrane enzyme glycerol-3-phosphate acyltransferase esterifies an acyl-group to the sn-1 position of sn-glycerol 3-phosphate to form 1-acyl-sn-glycerol 3-phosphate (lysophosphatidic acid or LPA). Third, the enzyme 1-acyl-sn-glycerol-3-phosphate acyltransferase converts LPA into phosphatidic acid (PA or 1,2-diacyl-sn-glycerol 3-phosphate) by esterifying an acyl-group to the sn-2 position of the glycerol backbone. PA is then transferred to the inner mitochondrial membrane to continue cardiolipin synthesis. Fourth, magnesium-dependent phosphatidate cytidylyltransferase catalyzes the conversion of PA into CDP-diacylglycerol. Fifth, CDP-diacylglycerol--glycerol-3-phosphate 3-phosphatidyltransferase synthesizes phosphatidylglycerophosphate (PGP). Sixth, phosphatidylglycerophosphatase and protein-tyrosine phosphatase dephosphorylates PGP to form phosphatidylglycerol (PG). Last, cardiolipin synthase catalyzes the synthesis of cardiolipin by transferring a phosphatidyl group from a second CDP-diacylglycerol to PG. It requires a divalent metal cation cofactor.

References
PMID 16678169, PMID 21173190, PMID 22409430, PMID 16460752, PMID 24549054, PMID 7772607, PMID 14702039, PMID 17974005